KBase model GCF_001887595.1: Lipopolysaccharide biosynthesis
Organism: Luteibacter rhizovicinus DSM 16549
18 reactions and 12 genes.
The model file names no subsystems; reactions are grouped by the subsystem or pathway that their identifiers have in BiGG, VMH, KEGG or MetaCyc, so a group may be only a fragment of its pathway.

- H2O + Phosphoenolpyruvate + D-Arabinose5-phosphate -> Phosphate + 3-Deoxy-D-manno-octulosonate8-phosphate in the cytosol. phosphoenolpyruvate:D-arabinose-5-phosphate C-(1-carboxyvinyl)transferase (phosphate-hydrolysing, 2-carboxy-2-oxoethyl-forming) (EC 2.5.1.55, 4.1.2.16), encoded by BJI69_RS00200. KEGG R03254.
- H2O + 3-Deoxy-D-manno-octulosonate8-phosphate -> Phosphate + KDO in the cytosol. 3-Deoxy-D-manno-octulosonate-8-phosphate 8-phosphohydrolase (EC 3.1.3.45), encoded by BJI69_RS11700. KEGG R03350.
- CTP + KDO -> PPi + H+ + CMP-KDO in the cytosol. CTP:3-deoxy-D-manno-octulosonate cytidylyltransferase (EC 2.7.7.38), encoded by BJI69_RS14190. KEGG R03351.
- CMP-KDO + KDO-lipid IV(A) <-> CMP + H+ + kdo2-lipid iva in the cytosol. CMP-3-deoxy-D-manno-oct-2-ulosonate:(KDO)-lipid IVA 3-deoxy-D-manno-oct-2-ulosonate transferase (EC 2.4.99.13), encoded by BJI69_RS10000. KEGG R06285.
- kdo2-lipid iva + Dodecanoyl-ACP -> Lauroyl-KDO2-lipid IV(A) + ACP in the cytosol. Endotoxin Synthesis (lauroyl transferase) (EC 2.3.1.-, 2.3.1.241), encoded by BJI69_RS09995 and BJI69_RS06040. KEGG R05146.
- Lauroyl-KDO2-lipid IV(A) + Myristoyl-ACP -> kdo2-lipid a + ACP in the cytosol. Endotoxin Synthesis (myristoyl transferase) (EC 2.3.1.-), no gene assigned. KEGG R05075.
- CMP-KDO + Lipid IV(A) <-> CMP + H+ + KDO-lipid IV(A) in the cytosol. CMP-3-deoxy-D-manno-oct-2-ulosonate:lipid IVA 3-deoxy-D-manno-oct-2-ulosonate transferase (EC 2.4.99.12), encoded by BJI69_RS10000. KEGG R04658.
- UDP-N-acetylglucosamine + H+ + HMA -> UDP-3-O-(beta-hydroxymyristoyl)-N-acetylglucosamine + ACP in the cytosol. (R)-3-Hydroxytetradecanoly-[acyl-carrier-protein]:UDP-N-acetyl-glucosamine 3-O-(3-hydroxytetradecanoyl)transferase (EC 2.3.1.129), encoded by BJI69_RS02315. KEGG R04567.
- H2O + UDP-3-O-(beta-hydroxymyristoyl)-N-acetylglucosamine <-> Acetate + UDP-3-O-(beta-hydroxymyristoyl)-D-glucosamine in the cytosol. UDP-3-O-[(3R)-3-hydroxymyristoyl]-N-acetylglucosamine amidohydrolase (EC 3.5.1.108), encoded by BJI69_RS03680. KEGG R04587.
- UDP-3-O-(beta-hydroxymyristoyl)-D-glucosamine + HMA -> UDP-2,3-bis(3-hydroxytetradecanoyl)glucosamine + ACP in the cytosol. (3R)-3-hydroxymyristoyl-[acyl-carrier protein]:UDP-3-O-[(3R)-3-hydroxymyristoyl]-alpha-D-glucosamine N-acetyltransferase (EC 2.3.1.191), encoded by BJI69_RS02305. KEGG R04550.
- UDP-2,3-bis(3-hydroxytetradecanoyl)glucosamine + Lipid X <-> UDP + Lipid A disaccharide in the cytosol. UDP-2,3-bis(3-hydroxytetradecanoyl)glucosamine:2,3-bis-(3-hydroxytetradecanoyl)-alpha-D-glucosaminyl-1-phosphate 2,3-bis(3-hydroxytetradecanoyl)-glucosaminyltransferase (EC 2.4.1.182), encoded by BJI69_RS02320. KEGG R04606.
- ATP + Lipid A disaccharide <-> ADP + H+ + Lipid IV(A) in the cytosol. ATP:2,3,2',3'-tetrakis(3-hydroxytetradecanoyl)-D-glucosaminyl-beta-D-1,6-glucosaminyl-alpha-phosphate 4-O'-phosphotransferase (EC 2.7.1.130), encoded by BJI69_RS20420. KEGG R04657.
- H2O + UDP-2,3-bis(3-hydroxytetradecanoyl)glucosamine -> 2 H+ + UMP + Lipid X in the cytosol. UDP-2,3-bis[(3R)-3-hydroxymyristoyl]-alpha-D-glucosamine 2,3-bis[(3R)-3-hydroxymyristoyl]-beta-D-glucosaminyl 1-phosphate phosphohydrolase (EC 3.6.1.54), encoded by BJI69_RS00370. KEGG R04549.
- Sedoheptulose7-phosphate -> D-Glycero-D-manno-heptose7-phosphate in the cytosol. D-glycero-beta-D-manno-heptose-7-phosphate aldose-ketose-isomerase (EC 5.3.1.28), no gene assigned. KEGG R09768.
- ATP + D-Glycero-D-manno-heptose7-phosphate -> ADP + H+ + D-Glycero-D-manno-heptose1-7-bisphosphate in the cytosol. ATP:D-glycero-beta-D-manno-heptose 7-phosphate 1-phosphotransferase (EC 2.7.1.167), no gene assigned. KEGG R05646.
- H2O + D-Glycero-D-manno-heptose1-7-bisphosphate -> Phosphate + D-Glycero-D-manno-heptose1-phosphate in the cytosol. D-glycero-beta-D-manno-heptose 1,7-bisphosphate 7-phosphohydrolase (EC 3.1.3.82), no gene assigned. KEGG R05647.
- ATP + D-Glycero-D-manno-heptose1-phosphate -> PPi + ADP-D-glycero-D-manno-heptose in the cytosol. ATP:D-glycero-beta-D-manno-heptose 1-phosphate adenylyltransferase (EC 2.7.7.70), no gene assigned. KEGG R05644.
- ADP-D-glycero-D-manno-heptose -> ADP-L-glycero-D-manno-heptose in the cytosol. ADP-D-glycero-D-manno-heptose 6-epimerase (EC 5.1.3.20), no gene assigned. KEGG R05176.